A KEGG organism pathway
Organism: Clostridium beijerinckii NCIMB 14988 (Prokaryotes > Bacteria > Clostridia > Clostridium)
The steps and any description are KEGG's general ones. This genome's genes are matched to them by orthology.

[Reactions]
Nitrogen => Ammonia. 16 ATP + Nitrogen + 8 Reduced ferredoxin + 8 H+ + 16 H2O <=> 16 Orthophosphate + 16 ADP + 8 Oxidized ferredoxin + 2 Ammonia + Hydrogen (R05185, EC 1.18.6.1). Catalysed by nitrogenase molybdenum-iron protein alpha chain: LF65_00683, LF65_00691, LF65_00702, LF65_02171; nitrogenase iron protein NifH: nifH (LF65_00694), nifH (LF65_02168); nitrogenase molybdenum-iron protein beta chain: LF65_00684, LF65_00692, LF65_00703, LF65_02172.
Nitrite => Ammonia. Ammonia + 2 H2O + 6 Oxidized ferredoxin <=> Nitrite + 6 Reduced ferredoxin + 6 H+ (R00790, EC 1.7.7.1). Catalysed by ferredoxin-nitrite reductase: LF65_00913, LF65_03404.
Carbamoyl phosphate => Carbamate. ATP + Carbamate <=> ADP + Carbamoyl phosphate (R01395, EC 2.7.2.2). Catalysed by carbamate kinase: LF65_02139.
Ammonia => L-Glutamine. ATP + L-Glutamate + Ammonia <=> ADP + Orthophosphate + L-Glutamine (R00253, EC 6.3.1.2). Catalysed by glutamine synthetase: LF65_00510, LF65_04715.
L-Glutamate <=> Ammonia. L-Glutamate + NADP+ + H2O <=> 2-Oxoglutarate + Ammonia + NADPH + H+ (R00248, EC 1.4.1.13). Catalysed by glutamate synthase (NADPH) large chain: LF65_04713; glutamate synthase (NADPH) small chain: LF65_00737, LF65_01990, LF65_02468, LF65_03592, LF65_04712, LF65_05995.
L-Glutamine => L-Glutamate. 2 L-Glutamate + NADP+ <=> L-Glutamine + 2-Oxoglutarate + NADPH + H+ (R00114, EC 1.4.1.13). Catalysed by glutamate synthase (NADPH) large chain: LF65_04713; glutamate synthase (NADPH) small chain: LF65_00737, LF65_01990, LF65_02468, LF65_03592, LF65_04712, LF65_05995.
CO2 => HCO3-. HCO3- + H+ <=> CO2 + H2O (R10092, EC 4.2.1.1). Catalysed by carbonic anhydrase: LF65_02756, LF65_04961.
Hydroxylamine => Ammonia. Ammonia + NAD+ + H2O <=> Hydroxylamine + NADH + H+ (R00143, EC 1.7.99.1). Catalysed by hydroxylamine reductase: LF65_00864, LF65_01533, LF65_03400.
2-Nitropropane => Nitrite. Ethylnitronate + Oxygen + Reduced FMN <=> Acetaldehyde + Nitrite + FMN + H2O (R00025, EC 1.13.12.16). Catalysed by nitronate monooxygenase: LF65_00541.

Name of this pathway: Nitrogen metabolism - Clostridium beijerinckii NCIMB 14988
KEGG pathway cbei00910
Class: Metabolism > Energy metabolism

[Modules complete in this genome]
Nitrogen fixation, nitrogen => ammonia (M00175)
